lane121s003972_bin.2.s (franciscozorrilla/soil_auxo): Starch and sucrose metabolism
Organism: an organism or community that the file does not name
3 reactions and 2 genes.
The model file names no subsystems; reactions are grouped by the subsystem or pathway that their identifiers have in BiGG, VMH, KEGG or MetaCyc, so a group may be only a fragment of its pathway.

1. Beta-fructofuranosidase
   H2O + Alpha,alpha'-Trehalose 6-phosphate <-> D-Fructose + D-Glucose 6-phosphate  (cytosol)
   Genes: NODE_96_length_5482_cov_2_693987_2

2. Maltose phosphorylase, EC 2.4.1.8
   Maltose + Phosphate -> Beta D Glucose 1 phosphate + D-Glucose  (cytosol)
   Genes: NODE_32_length_7428_cov_2_554754_5

3. PGMT_2
   Beta D Glucose 1 phosphate -> D-Glucose 6-phosphate  (cytosol)